One subsystem of Gut microbiome atlas model msp_1525, a genome-scale metabolic model of [Clostridium] hylemonae (metagenomic species pangenome msp_1525): 16 reactions.
The model file names no subsystems; reactions are grouped by the subsystem or pathway that their identifiers have in BiGG, VMH, KEGG or MetaCyc, so a group may be only a fragment of its pathway.

reaction | equation | compartment | EC | gene rule | PMID
L-Tyrosine:tRNA(Tyr) ligase (AMP-forming) | ATP + H+ + L-Tyrosine + tRNA(Tyr) → PPi + AMP + L-Tyrosyl-tRNA(Tyr) | cytosol | 6.1.1.1 | - | -
L-Alanine:tRNA(Ala) ligase (AMP-forming) | ATP + L-Alanine + H+ + tRNA(Ala) → PPi + AMP + L-Alanyl-tRNA | cytosol | 6.1.1.7 | - | -
L-Arginine:tRNA(Arg) ligase (AMP-forming) | ATP + L-Arginine + H+ + tRNA(Arg) → PPi + AMP + L-Arginyl-tRNA | cytosol | 6.1.1.19 | - | -
L-Cysteine:tRNA(Cys) ligase (AMP-forming) | ATP + H+ + L-Cysteine + tRNA(Cys) → PPi + AMP + L-Cysteinyl-tRNA(Cys) | cytosol | 6.1.1.16 | - | -
L-Glutamine:tRNA(Gln) ligase (AMP-forming) | ATP + L-Glutamine + H+ + tRNA(Gln) → PPi + AMP + Gln-tRNA(Gln) | cytosol | 6.1.1.18 | - | -
Glycine:tRNA(Gly) ligase (AMP-forming) | ATP + Glycine + H+ + tRNA(Gly) → PPi + AMP + Glycyl-tRNA(Gly) | cytosol | 6.1.1.14 | - | -
L-Histidine:tRNA(His) ligase (AMP-forming) | ATP + H+ + L-Histidine + tRNA(His) → PPi + AMP + L-Histidyl-tRNA(His) | cytosol | 6.1.1.21 | - | -
L-Isoleucine:tRNA(Ile) ligase (AMP-forming) | ATP + H+ + L-Isoleucine + tRNA(Ile) → PPi + AMP + L-Isoleucyl-tRNA(Ile) | cytosol | 6.1.1.5 | - | -
L-Leucine:tRNA(Leu) ligase (AMP-forming) | ATP + H+ + L-Leucine + tRNA(Leu) → PPi + AMP + L-Leucyl-tRNA | cytosol | 6.1.1.4 | - | -
L-Methionine:tRNAMet ligase (AMP-forming) | ATP + L-Methionine + H+ + tRNA(Met) → PPi + AMP + L-Methionyl-tRNA | cytosol | 6.1.1.10 | - | -
L-Phenylalanine:tRNA(Ala) ligase (AMP-forming) | ATP + L-Phenylalanine + H+ + tRNA(Phe) → PPi + AMP + L-Phenylalanyl-tRNA(Phe) | cytosol | 6.1.1.20 | - | -
L-Proline:tRNA(Pro) ligase (AMP-forming) | ATP + H+ + L-Proline + tRNA(Pro) → PPi + AMP + L-Prolyl-tRNA(Pro) | cytosol | 6.1.1.15 | - | -
L-Serine:tRNA(Ser) ligase (AMP-forming) | ATP + L-Serine + tRNA(Ser) → PPi + AMP + L-Seryl-tRNA(Ser) | cytosol | 6.1.1.11 | - | -
L-Threonine:tRNA(Thr) ligase (AMP-forming) | ATP + L-Threonine + tRNA(Thr) → PPi + AMP + L-Threonyl-tRNA(Thr) | cytosol | 6.1.1.3 | - | -
L-Valine:tRNAVal ligase (AMP-forming) | ATP + H+ + L-Valine + tRNA(Val) → PPi + AMP + L-Valyl-tRNA(Val) | cytosol | 6.1.1.9 | - | -
L-Aspartate:tRNA(Asp) ligase (AMP-forming) | ATP + L-Aspartate + H+ + tRNA(Asp) → PPi + AMP + L-Aspartyl-tRNA(Asp) | cytosol | 6.1.1.12, 6.1.1.23 | - | -

Subsystem: Aminoacyl-tRNA biosynthesis